Cardiolipin Biosynthesis CL(8:0/14:0/14:0/21:0) (SMP0674122)

Organism: Rattus norvegicus
Category: Metabolite Pathway / Metabolic
Propagated by homology from SMP0230141

Summary
Cardiolipin (CL) is an important component of the inner mitochondrial membrane where it constitutes about 20% of the total lipid composition. It is essential for the optimal function of numerous enzymes that are involved in mitochondrial energy metabolism (Wikipedia). Cardiolipin biosynthesis occurs mainly in the mitochondria, but there also exists an alternative synthesis route for CDP-diacylglycerol that takes place in the endoplasmic reticulum. This second route may supplement this pathway. All membrane-localized enzymes are coloured dark green in the image. First, dihydroxyacetone phosphate (or glycerone phosphate) from glycolysis is used by the cytosolic enzyme glycerol-3-phosphate dehydrogenase [NAD(+)] to synthesize sn-glycerol 3-phosphate. Second, the mitochondrial outer membrane enzyme glycerol-3-phosphate acyltransferase esterifies an acyl-group to the sn-1 position of sn-glycerol 3-phosphate to form 1-acyl-sn-glycerol 3-phosphate (lysophosphatidic acid or LPA). Third, the enzyme 1-acyl-sn-glycerol-3-phosphate acyltransferase converts LPA into phosphatidic acid (PA or 1,2-diacyl-sn-glycerol 3-phosphate) by esterifying an acyl-group to the sn-2 position of the glycerol backbone. PA is then transferred to the inner mitochondrial membrane to continue cardiolipin synthesis. Fourth, magnesium-dependent phosphatidate cytidylyltransferase catalyzes the conversion of PA into CDP-diacylglycerol. Fifth, CDP-diacylglycerol--glycerol-3-phosphate 3-phosphatidyltransferase synthesizes phosphatidylglycerophosphate (PGP). Sixth, phosphatidylglycerophosphatase and protein-tyrosine phosphatase dephosphorylates PGP to form phosphatidylglycerol (PG). Last, cardiolipin synthase catalyzes the synthesis of cardiolipin by transferring a phosphatidyl group from a second CDP-diacylglycerol to PG. It requires a divalent metal cation cofactor.

References
PMID 15057822, PMID 22673903, PMID 15489334, PMID 15632090